One subsystem of EMBL GEMs Pseudomonas protegens CHA0, a genome-scale metabolic model of Pseudomonas protegens CHA0: 11 reactions and 10 genes.
The model file names no subsystems; reactions are grouped by the subsystem or pathway that their identifiers have in BiGG, VMH, KEGG or MetaCyc, so a group may be only a fragment of its pathway.

1. Agmatine deaminase, EC 3.5.3.12
   Agmatine + H2O => H+ + Ammonium + N-Carbamoylputrescine  (cytosol)

2. N-carbamoylputrescine amidohydrolase
   2 H+ + 2 H2O + N-Carbamoylputrescine => Bicarbonate + Ammonium + Putrescine  (cytosol)
   Genes: PPRCHA0_RS20765

3. Cyanate aminohydrolase, EC 4.2.1.104
   Cyanate + 3 H+ + Bicarbonate => 2 CO2 + Ammonium  (cytosol)
   Genes: cynS

4. Allantoinase, EC 3.5.2.5
   Allantoin + H2O => Allantoate + H+  (cytosol)
   Genes: puuE

5. Carbamate kinase, EC 2.7.2.2
   ATP + CO2 + Ammonium <=> ADP + Carbamoyl phosphate + 2 H+  (cytosol)
   Genes: arcC

6. GLYCL 2, EC 2.1.2.10
   CO2 + 5,10-Methylenetetrahydrofolate + NADH + Ammonium => Glycine + NAD+ + 5,6,7,8-Tetrahydrofolate  (cytosol)
   Genes: gcvT or gcvT

7. Carboxylic acid dissociation
   CO2 + H2O <=> Carbonic acid  (cytosol)
   Genes: PPRCHA0_RS00300 or PPRCHA0_RS00305

8. Nitric oxide dioxygenase, EC 1.14.12.17
   NADH + 2 Nitric oxide + 2 O2 => H+ + NAD+ + 2 Nitrate  (cytosol)
   Genes: hmpA

9. Ferredoxin-nitrate reductase, EC 1.7.7.2
   2 H+ + Nitrate + 2 Reduced ferredoxin => H2O + Nitrite + 2 Oxidized ferredoxin  (cytosol)
   Genes: PPRCHA0_RS09760

10. Nitrite Reductase (Menaquinole-8, periplasm)
   3 Menaquinol 8 [cytosol] + 2 H+ [periplasm] + Nitrite [periplasm] => 3 Menaquinone 8 [cytosol] + 2 H2O [periplasm] + Ammonium [periplasm]

11. Ureidoglycolate hydrolase, EC 3.5.3.19
   2 H+ + H2O + (-)-Ureidoglycolate => CO2 + Glyoxylate + 2 Ammonium  (cytosol)
   Genes: PPRCHA0_RS22805

Subsystem: Nitrogen metabolism